# Cardiolipin Biosynthesis CL(8:0/i-14:0/a-15:0/i-15:0) (SMP0497278)

Organism: Mus musculus
Category: Metabolite Pathway / Metabolic

## Summary
Cardiolipin (CL) is an important component of the inner mitochondrial membrane where it constitutes about 20% of the total lipid composition. It is essential for the optimal function of numerous enzymes that are involved in mitochondrial energy metabolism (Wikipedia). Cardiolipin biosynthesis occurs mainly in the mitochondria, but there also exists an alternative synthesis route for CDP-diacylglycerol that takes place in the endoplasmic reticulum. This second route may supplement this pathway. All membrane-localized enzymes are coloured dark green in the image. First, dihydroxyacetone phosphate (or glycerone phosphate) from glycolysis is used by the cytosolic enzyme glycerol-3-phosphate dehydrogenase [NAD(+)] to synthesize sn-glycerol 3-phosphate. Second, the mitochondrial outer membrane enzyme glycerol-3-phosphate acyltransferase esterifies an acyl-group to the sn-1 position of sn-glycerol 3-phosphate to form 1-acyl-sn-glycerol 3-phosphate (lysophosphatidic acid or LPA). Third, the enzyme 1-acyl-sn-glycerol-3-phosphate acyltransferase converts LPA into phosphatidic acid (PA or 1,2-diacyl-sn-glycerol 3-phosphate) by esterifying an acyl-group to the sn-2 position of the glycerol backbone. PA is then transferred to the inner mitochondrial membrane to continue cardiolipin synthesis. Fourth, magnesium-dependent phosphatidate cytidylyltransferase catalyzes the conversion of PA into CDP-diacylglycerol. Fifth, CDP-diacylglycerol--glycerol-3-phosphate 3-phosphatidyltransferase synthesizes phosphatidylglycerophosphate (PGP). Sixth, phosphatidylglycerophosphatase and protein-tyrosine phosphatase dephosphorylates PGP to form phosphatidylglycerol (PG). Last, cardiolipin synthase catalyzes the synthesis of cardiolipin by transferring a phosphatidyl group from a second CDP-diacylglycerol to PG. It requires a divalent metal cation cofactor.

## Reactions among these elements
1. Dihydroxyacetone phosphate + NADH => Glycerol 3-phosphate + NAD; catalysed by Glycerol-3-phosphate dehydrogenase [NAD(+)], cytoplasmic (Gpd1)
2. Octanoyl-CoA + Glycerol 3-phosphate => Coenzyme A + LysoPA(8:0/0:0); catalysed by Glycerol-3-phosphate acyltransferase (Gpam)
3. LysoPA(8:0/0:0) + Isotetradecanoyl-CoA => Coenzyme A + PA(8:0/i-14:0); catalysed by 1-Acyl-sn-glycerol-3-phosphate acyltransferase epsilon

## Proteins
Glycerol-3-phosphate dehydrogenase [NAD(+)], cytoplasmic (Gpd1, P13707); Glycerol-3-phosphate dehydrogenase [NAD(+)], cytoplasmic (Gpd1, Q5DTS5); 1-Acyl-sn-glycerol-3-phosphate acyltransferase epsilon (Agpat5, Q9D1E8); 1-acyl-sn-glycerol-3-phosphate acyltransferase epsilon (Agpat5, Q8CGN6); Phosphatidate cytidylyltransferase 2 (Cds2, Q99L43); Phosphatidate cytidylyltransferase 2 (Cds2, Q6NSU1); CDP-diacylglycerol--glycerol-3-phosphate 3-phosphatidyltransferase, mitochondrial (Pgs1, Q8BHF7); CDP-diacylglycerol--glycerol-3-phosphate 3-phosphatidyltransferase, mitochondrial (Pgs1, Q8R4R7); Phosphatidylglycerophosphatase and protein-tyrosine phosphatase 1 (Ptpmt1, Q66GT5); Phosphatidylglycerophosphatase and protein-tyrosine phosphatase 1 (Ptpmt1, Q9D622); Glycerol-3-phosphate acyltransferase; Cardiolipin synthase

## Genes in the diagram
Gpam, Crls1

## Metabolites
CDP-DG(a-15:0/i-15:0); Coenzyme A; Cytidine monophosphate; Cytidine triphosphate; Dihydroxyacetone phosphate; Glycerol 3-phosphate; Hydrogen Ion; Isotetradecanoyl-CoA; LysoPA(8:0/0:0); NAD; NADH; Octanoyl-CoA; PA(8:0/i-14:0); PG(16:0/16:0); Phosphate; Pyrophosphate; Water

## References
PMID 3027100, PMID 3755721, PMID 3015943, PMID 1721057, PMID 16682971, PMID 16141072